A KEGG organism pathway
Organism: Candidatus Vallotiella adelgis (Prokaryotes > Bacteria > Betaproteobacteria > Vallotiella) (part 4 of 4)
Projected from a reference pathway through KEGG orthologs, so not all of it need apply to this organism.

Further reactions:
Ubiquinone + NADH + H+ => Ubiquinol + NAD+. Ubiquinone + NADH + H+ + 4 H+ <=> Ubiquinol + NAD+ + 4 H+ (R11945, EC 7.1.1.2). Catalysed by NADH-quinone oxidoreductase subunit A: nuoA (GJV44_00658); NADH-quinone oxidoreductase subunit B: nuoB (GJV44_00657); NADH-quinone oxidoreductase subunit C: ndhJ (GJV44_00656); NADH-quinone oxidoreductase subunit D: nuoD (GJV44_00655); NADH-quinone oxidoreductase subunit E: nqo2 (GJV44_00654); NADH-quinone oxidoreductase subunit F: nuoF (GJV44_00653); NADH-quinone oxidoreductase subunit G: nqo3 (GJV44_00652); NADH-quinone oxidoreductase subunit H: nuoH (GJV44_00651); NADH-quinone oxidoreductase subunit I: nuoI (GJV44_00650); NADH-quinone oxidoreductase subunit J: nuoJ (GJV44_00649); NADH-quinone oxidoreductase subunit K: GJV44_00648; NADH-quinone oxidoreductase subunit L: nuoL (GJV44_00647); NADH-quinone oxidoreductase subunit M: nuoM (GJV44_00646); NADH-quinone oxidoreductase subunit N: nuoN (GJV44_00645).
D-Ribose 5-phosphate <=> 5-Phospho-alpha-D-ribose 1-diphosphate. ATP + D-Ribose 5-phosphate <=> AMP + 5-Phospho-alpha-D-ribose 1-diphosphate (R01049, EC 2.7.6.1). Catalysed by ribose-phosphate pyrophosphokinase: prs (GJV44_00817).
2-Oxoadipate <=> Glutaryl-CoA. 2-Oxoadipate + CoA + NAD+ <=> Glutaryl-CoA + CO2 + NADH + H+ (R01933, EC 1.2.1.-). Catalysed by dihydrolipoyl dehydrogenase: lpdG; 2-oxoglutarate dehydrogenase E2 component (dihydrolipoamide succinyltransferase): sucB.
Malonyl-[acyl-carrier protein] + Hexadecanoyl-[acp] <=> 3-Oxostearoyl-[acp]. Hexadecanoyl-[acp] + Malonyl-[acyl-carrier protein] <=> 3-Oxostearoyl-[acp] + Acyl-carrier protein + CO2 (R07762, EC 2.3.1.179). Catalysed by 3-oxoacyl-[acyl-carrier-protein] synthase II: fabF.
3-Oxostearoyl-[acp] <=> (3R)-3-Hydroxyoctadecanoyl-[acyl-carrier protein]. 3-Oxostearoyl-[acp] + NADPH + H+ <=> (3R)-3-Hydroxyoctadecanoyl-[acyl-carrier protein] + NADP+ (R07763, EC 1.1.1.100). Catalysed by 3-oxoacyl-[acyl-carrier protein] reductase: fabG.
(3R)-3-Hydroxyoctadecanoyl-[acyl-carrier protein] <=> (2E)-Octadecenoyl-[acp]. (3R)-3-Hydroxyoctadecanoyl-[acyl-carrier protein] <=> (2E)-Octadecenoyl-[acp] + H2O (R07764, EC 2.3.1.-, 4.2.1.-). Catalysed by 3-hydroxyacyl-[acyl-carrier-protein] dehydratase: fabZ.
(2E)-Octadecenoyl-[acp] <=> Octadecanoyl-[acyl-carrier protein]. (2E)-Octadecenoyl-[acp] + NADH + H+ <=> Octadecanoyl-[acyl-carrier protein] + NAD+ (R07765, EC 1.3.1.9). Catalysed by enoyl-[acyl-carrier protein] reductase I: fabI.
CoA <=> Acyl-carrier protein. CoA + Apo-[acyl-carrier protein] <=> Adenosine 3',5'-bisphosphate + Acyl-carrier protein (R01625, EC 2.7.8.-). Catalysed by 4'-phosphopantetheinyl transferase: GJV44_p00021.
2,5-Dichloro-4-oxohex-2-enedioate <=> 2,5-Dichloro-carboxymethylenebut-2-en-4-olide. 2,5-Dichloro-carboxymethylenebut-2-en-4-olide + H2O <=> 2,5-Dichloro-4-oxohex-2-enedioate (R06835, EC 3.1.1.45). Catalysed by carboxymethylenebutenolidase: clcD (GJV44_00863).
L-Glutamate <=> L-Glutamine. L-Glutamine + H2O <=> L-Glutamate + Ammonia (R00256, EC 6.3.5.5). Catalysed by carbamoyl-phosphate synthase large subunit: carB; carbamoyl-phosphate synthase small subunit: carA.
L-Glutamate <=> D-Glutamate (R00260, EC 5.1.1.3). Catalysed by glutamate racemase: yrpC (GJV44_00559).
2-Oxoglutarate <=> L-Glutamate. L-Glutamate + NAD+ + H2O <=> 2-Oxoglutarate + Ammonia + NADH + H+ (R00243, EC 1.4.1.3). Catalysed by glutamate dehydrogenase (NAD(P)+): gdhA.
Pyruvate <=> Acetyl-CoA. Pyruvate + CoA + NAD+ <=> Acetyl-CoA + CO2 + NADH + H+ (R00209, EC 1.2.1.104). Catalysed by pyruvate dehydrogenase E1 component: aceE (GJV44_00598); dihydrolipoyl dehydrogenase: lpdG.
D-Alanine <=> D-Alanyl-D-alanine. ATP + 2 D-Alanine <=> ADP + Orthophosphate + D-Alanyl-D-alanine (R01150, EC 6.3.2.4). Catalysed by D-alanine-D-alanine ligase: ddl (GJV44_00470).
L-Cysteine + [Enzyme]-cysteine <=> [Enzyme]-S-sulfanylcysteine. [Enzyme]-cysteine + L-Cysteine <=> [Enzyme]-S-sulfanylcysteine + L-Alanine (R07460, EC 2.8.1.7). Catalysed by cysteine desulfurase: iscS (GJV44_00592).
Phosphoenolpyruvate <=> Pyruvate. Nucleoside triphosphate + Pyruvate <=> NDP + Phosphoenolpyruvate (R02320, EC 2.7.1.40). Catalysed by pyruvate kinase: pykA.
Oxaloacetate <=> L-Aspartate. L-Aspartate + H2O + Oxygen <=> Oxaloacetate + Ammonia + Hydrogen peroxide (R00357, EC 1.4.3.16). Catalysed by L-aspartate oxidase: nadB.
2-Oxoglutarate <=> Succinyl-CoA. 2-Oxoglutarate + CoA + NAD+ <=> Succinyl-CoA + CO2 + NADH + H+ (R08549, EC 1.2.1.105). Catalysed by 2-oxoglutarate dehydrogenase E1 component: sucA; dihydrolipoyl dehydrogenase: lpdG; 2-oxoglutarate dehydrogenase E2 component (dihydrolipoamide succinyltransferase): sucB.
trans,trans-Farnesyl diphosphate <=> Squalene. 2 trans,trans-Farnesyl diphosphate + NADPH + H+ <=> Squalene + 2 Diphosphate + NADP+ (R06223, EC 2.5.1.21). Catalysed by farnesyl-diphosphate farnesyltransferase: crtB.
Itaconate <=> Itaconyl-CoA. ATP + Itaconate + CoA <=> ADP + Orthophosphate + Itaconyl-CoA (R02404, EC 6.2.1.5). Catalysed by succinyl-CoA synthetase alpha subunit: sucD; succinyl-CoA synthetase beta subunit: sucC.
GTP <=> Guanosine 3'-diphosphate 5'-triphosphate. ATP + GTP <=> AMP + Guanosine 3'-diphosphate 5'-triphosphate (R00429, EC 2.7.6.5). Catalysed by GTP diphosphokinase / guanosine-3',5'-bis(diphosphate) 3'-diphosphatase: spoT (GJV44_00322).
Guanosine 3',5'-bis(diphosphate) <=> GDP. Guanosine 3',5'-bis(diphosphate) + H2O <=> GDP + Diphosphate (R00336, EC 3.1.7.2). Catalysed by GTP diphosphokinase / guanosine-3',5'-bis(diphosphate) 3'-diphosphatase: spoT.
GDP <=> GTP. GTP + Pyruvate <=> GDP + Phosphoenolpyruvate (R00430, EC 2.7.1.40). Catalysed by pyruvate kinase: pykA.
Xanthosine 5'-phosphate <=> Xanthosine. Xanthosine 5'-phosphate + H2O <=> Xanthosine + Orthophosphate (R02719, EC 3.1.3.5). Catalysed by 5'/3'-nucleotidase: surE.
dGTP <=> dGMP. dGTP + H2O <=> dGMP + Diphosphate (R01855, EC 3.6.1.-). Catalysed by XTP/dITP diphosphohydrolase: GJV44_00327.
Deoxyguanosine <=> dGMP. dGMP + H2O <=> Deoxyguanosine + Orthophosphate (R01968, EC 3.1.3.5). Catalysed by 5'/3'-nucleotidase: surE.
Dihydrofolate <=> Folate. Dihydrofolate + NAD+ <=> Folate + NADH + H+ (R02235, EC 1.5.1.3). Catalysed by dihydrofolate reductase: dhfrIII.
Folate <=> Tetrahydrofolate. Tetrahydrofolate + 2 NAD+ <=> Folate + 2 NADH + 2 H+ (R00937, EC 1.5.1.3). Catalysed by dihydrofolate reductase: dhfrIII.
Folinic acid <=> 5,10-Methenyltetrahydrofolate. ATP + Folinic acid + H+ <=> ADP + Orthophosphate + 5,10-Methenyltetrahydrofolate (R02301, EC 6.3.3.2). Catalysed by 5-formyltetrahydrofolate cyclo-ligase: GJV44_00865.
Tetrahydrofolate <=> 10-Formyltetrahydrofolate. L-Methionyl-tRNA + 10-Formyltetrahydrofolate <=> Tetrahydrofolate + N-Formylmethionyl-tRNA (R03940, EC 2.1.2.9). Catalysed by methionyl-tRNA formyltransferase: fmt (GJV44_00906).
Tetrahydrofolate <=> 5,10-Methenyltetrahydrofolate. 5'-Phosphoribosylglycinamide + 5,10-Methenyltetrahydrofolate + H2O <=> 5'-Phosphoribosyl-N-formylglycinamide + Tetrahydrofolate (R04326, EC 2.1.2.2). Catalysed by phosphoribosylglycinamide formyltransferase 1: purN.
Folate <=> Tetrahydrofolate. Tetrahydrofolate + 2 NADP+ <=> Folate + 2 NADPH + 2 H+ (R00940, EC 1.5.1.3). Catalysed by dihydrofolate reductase: dhfrIII.
Dihydrofolate <=> Folate. Dihydrofolate + NADP+ <=> Folate + NADPH + H+ (R02236, EC 1.5.1.3). Catalysed by dihydrofolate reductase: dhfrIII.
P1,P4-Bis(5'-adenosyl)tetraphosphate <=> ADP. P1,P4-Bis(5'-adenosyl)tetraphosphate + H2O <=> 2 ADP (R00125, EC 3.6.1.41). Catalysed by bis(5'-nucleosyl)-tetraphosphatase (symmetrical): apaH (GJV44_00727).
AMP <=> Adenosine. ATP + Adenosine <=> ADP + AMP (R00185, EC 2.7.1.20). Catalysed by adenosine kinase: adoK (GJV44_00445).
dATP <=> dADP. dATP + Pyruvate <=> dADP + Phosphoenolpyruvate (R01138, EC 2.7.1.40). Catalysed by pyruvate kinase: pykA.
dADP <=> dAMP. ATP + dAMP <=> ADP + dADP (R01547, EC 2.7.4.3). Catalysed by adenylate kinase: adk.
dAMP <=> Deoxyadenosine. dAMP + H2O <=> Deoxyadenosine + Orthophosphate (R02088, EC 3.1.3.5). Catalysed by 5'/3'-nucleotidase: surE.
Dimethylallyl diphosphate <=> tRNA containing 6-isopentenyladenosine. Dimethylallyl diphosphate + tRNA adenine <=> Diphosphate + tRNA containing 6-isopentenyladenosine (R01122, EC 2.5.1.75). Catalysed by tRNA dimethylallyltransferase: miaA (GJV44_00396).
D-Fructose 1-phosphate <=> Glycerone phosphate. D-Fructose 1-phosphate <=> Glycerone phosphate + D-Glyceraldehyde (R02568, EC 4.1.2.13). Catalysed by fructose-bisphosphate aldolase, class II: cbbA.
beta-D-Glucose <=> beta-D-Glucose 6-phosphate. ATP + beta-D-Glucose <=> ADP + beta-D-Glucose 6-phosphate (R01600, EC 2.7.1.2). Catalysed by glucokinase: glk.
CMP <=> Cytidine. CMP + H2O <=> Cytidine + Orthophosphate (R00511, EC 3.1.3.5). Catalysed by 5'/3'-nucleotidase: surE.
CDP <=> CMP. ATP + CMP <=> ADP + CDP (R00512, EC 2.7.4.25). Catalysed by CMP/dCMP kinase: cmk (GJV44_00312).
dCTP <=> dUTP. dCTP + H2O <=> dUTP + Ammonia (R02325, EC 3.5.4.13). Catalysed by dCTP deaminase: dcd (GJV44_00346).
dUDP <=> dUMP. ATP + dUMP <=> ADP + dUDP (R02098, EC 2.7.4.9). Catalysed by dTMP kinase: tmk.
L-Serine <=> 5,10-Methylenetetrahydromethanopterin. L-Serine + 5,6,7,8-Tetrahydromethanopterin <=> 5,10-Methylenetetrahydromethanopterin + Glycine + H2O (R09099, EC 2.1.2.1). Catalysed by glycine hydroxymethyltransferase: glyA1.
Hydroxyproline <=> L-1-Pyrroline-3-hydroxy-5-carboxylate. Hydroxyproline + NAD+ <=> L-1-Pyrroline-3-hydroxy-5-carboxylate + NADH + H+ (R03291, EC 1.5.1.2). Catalysed by pyrroline-5-carboxylate reductase: proC.
Hydroxyproline <=> L-1-Pyrroline-3-hydroxy-5-carboxylate. Hydroxyproline + NADP+ <=> L-1-Pyrroline-3-hydroxy-5-carboxylate + NADPH + H+ (R03293, EC 1.5.1.2). Catalysed by pyrroline-5-carboxylate reductase: proC.
alpha-D-Ribose 1-phosphate <=> D-Ribose 5-phosphate (R01057, EC 5.4.2.2). Catalysed by phosphomannomutase / phosphoglucomutase: algC.
UMP <=> Uridine. UMP + H2O <=> Uridine + Orthophosphate (R00963, EC 3.1.3.5). Catalysed by 5'/3'-nucleotidase: surE.
UMP <=> Uracil. UMP + Diphosphate <=> Uracil + 5-Phospho-alpha-D-ribose 1-diphosphate (R00966, EC 2.4.2.9). Catalysed by pyrimidine operon attenuation protein / uracil phosphoribosyltransferase: pyrR (GJV44_00730).
Thiamin diphosphate <=> Thiamin monophosphate. Thiamin diphosphate + H2O <=> Thiamin monophosphate + Orthophosphate (R00615, EC 3.6.1.-). Catalysed by ribosome biogenesis GTPase / thiamine phosphate phosphatase: rsgA.
Thiamin diphosphate <=> Thiamin triphosphate. Thiamin diphosphate + ADP <=> Thiamin triphosphate + AMP (R11319, EC 2.7.4.3). Catalysed by adenylate kinase: adk.
Inositol 1-phosphate <=> myo-Inositol. Inositol 1-phosphate + H2O <=> myo-Inositol + Orthophosphate (R01185, EC 3.1.3.25). Catalysed by myo-inositol-1(or 4)-monophosphatase: suhB.
Links Ubiquinol and Ubiquinone. 2 Ubiquinol + Oxygen + 4 H+ <=> 2 Ubiquinone + 2 H2O + 4 H+ (R11325, EC 7.1.1.7). Catalysed by cytochrome bd ubiquinol oxidase subunit I: cydA (GJV44_00826); cytochrome bd ubiquinol oxidase subunit II: cydB (GJV44_00827).
meso-2,6-Diaminoheptanedioate <=> UDP-N-acetylmuramoyl-L-alanyl-gamma-D-glutamyl-meso-2,6-diaminopimelate. ATP + UDP-N-acetylmuramoyl-L-alanyl-D-glutamate + meso-2,6-Diaminoheptanedioate <=> ADP + Orthophosphate + UDP-N-acetylmuramoyl-L-alanyl-gamma-D-glutamyl-meso-2,6-diaminopimelate (R02788, EC 6.3.2.13). Catalysed by UDP-N-acetylmuramoyl-L-alanyl-D-glutamate--2,6-diaminopimelate ligase: murE (GJV44_00478).
UDP-N-acetylmuramoyl-L-alanyl-gamma-D-glutamyl-meso-2,6-diaminopimelate <=> UDP-N-acetylmuramoyl-L-alanyl-D-glutamyl-6-carboxy-L-lysyl-D-alanyl-D-alanine. ATP + UDP-N-acetylmuramoyl-L-alanyl-gamma-D-glutamyl-meso-2,6-diaminopimelate + D-Alanyl-D-alanine <=> ADP + Orthophosphate + UDP-N-acetylmuramoyl-L-alanyl-D-glutamyl-6-carboxy-L-lysyl-D-alanyl-D-alanine (R04617, EC 6.3.2.10). Catalysed by UDP-N-acetylmuramoyl-tripeptide--D-alanyl-D-alanine ligase: murF (GJV44_00476).
UDP-N-acetylmuramoyl-L-alanyl-D-glutamyl-6-carboxy-L-lysyl-D-alanyl-D-alanine <=> Undecaprenyl-diphospho-N-acetylmuramoyl-L-alanyl-D-glutamyl-meso-2,6-diaminopimeloyl-D-alanyl-D-alanine. UDP-N-acetylmuramoyl-L-alanyl-D-glutamyl-6-carboxy-L-lysyl-D-alanyl-D-alanine + di-trans,poly-cis-Undecaprenyl phosphate <=> UMP + Undecaprenyl-diphospho-N-acetylmuramoyl-L-alanyl-D-glutamyl-meso-2,6-diaminopimeloyl-D-alanyl-D-alanine (R05630, EC 2.7.8.13). Catalysed by phospho-N-acetylmuramoyl-pentapeptide-transferase: mraY (GJV44_00475).
Undecaprenyl-diphospho-N-acetylmuramoyl-L-alanyl-D-glutamyl-meso-2,6-diaminopimeloyl-D-alanyl-D-alanine <=> Undecaprenyl-diphospho-N-acetylmuramoyl-(N-acetylglucosamine)-L-alanyl-D-glutamyl-meso-2,6-diaminopimeloyl-D-alanyl-D-alanine. Undecaprenyl-diphospho-N-acetylmuramoyl-L-alanyl-D-glutamyl-meso-2,6-diaminopimeloyl-D-alanyl-D-alanine + UDP-N-acetyl-alpha-D-glucosamine <=> Undecaprenyl-diphospho-N-acetylmuramoyl-(N-acetylglucosamine)-L-alanyl-D-glutamyl-meso-2,6-diaminopimeloyl-D-alanyl-D-alanine + UDP (R05032, EC 2.4.1.227). Catalysed by UDP-N-acetylglucosamine--N-acetylmuramyl-(pentapeptide) pyrophosphoryl-undecaprenol N-acetylglucosamine transferase: murG (GJV44_00472).
Nicotinate D-ribonucleotide <=> Nicotinate D-ribonucleoside. Nicotinate D-ribonucleotide + H2O <=> Nicotinate D-ribonucleoside + Orthophosphate (R03346, EC 3.1.3.5). Catalysed by 5'/3'-nucleotidase: surE.
NAD+ <=> NADP+. ATP + NAD+ <=> ADP + NADP+ (R00104, EC 2.7.1.23). Catalysed by NAD+ kinase: nadK (GJV44_00405).
dGDP <=> dGTP. dGTP + Pyruvate <=> dGDP + Phosphoenolpyruvate (R01858, EC 2.7.1.40). Catalysed by pyruvate kinase: pykA.
dGDP <=> dGMP. ATP + dGMP <=> ADP + dGDP (R02090, EC 2.7.4.8). Catalysed by guanylate kinase: gmk.
dCDP <=> dCMP. ATP + dCMP <=> ADP + dCDP (R01665, EC 2.7.4.25). Catalysed by CMP/dCMP kinase: cmk.
L-Alanine <=> D-Alanine (R00401, EC 5.1.1.1). Catalysed by alanine racemase: alr (GJV44_p00038).
Indole <=> L-Tryptophan. L-Serine + Indole <=> L-Tryptophan + H2O (R00674, EC 4.2.1.20). Catalysed by tryptophan synthase alpha chain: trpA; tryptophan synthase beta chain: trpB.
Pyridoxal phosphate <=> Pyridoxamine phosphate. Pyridoxamine phosphate + H2O + Oxygen <=> Pyridoxal phosphate + Ammonia + Hydrogen peroxide (R00277, EC 1.4.3.5). Catalysed by pyridoxamine 5'-phosphate oxidase: pdxH.
Thymidine <=> dTMP. dTMP + H2O <=> Thymidine + Orthophosphate (R01569, EC 3.1.3.5). Catalysed by 5'/3'-nucleotidase: surE.
7,8-Diaminononanoate <=> 8-Amino-7-(carboxyamino)nonanoate. 7,8-Diaminononanoate + CO2 <=> 8-Amino-7-(carboxyamino)nonanoate (R12933, EC 6.3.3.3). Catalysed by dethiobiotin synthetase: bioD1.
Biotin <=> Biotinyl-5'-AMP. ATP + Biotin <=> Diphosphate + Biotinyl-5'-AMP (R01074, EC 6.3.4.15). Catalysed by BirA family transcriptional regulator, biotin operon repressor / biotin---[acetyl-CoA-carboxylase] ligase: birA (GJV44_00843).
Biotinyl-5'-AMP <=> Holo-[carboxylase]. Biotinyl-5'-AMP + Apo-[carboxylase] <=> AMP + Holo-[carboxylase] (R05145, EC 6.3.4.15). Catalysed by BirA family transcriptional regulator, biotin operon repressor / biotin---[acetyl-CoA-carboxylase] ligase: birA.
Tetrahydrobiopterin <=> 7,8-Dihydrobiopterin. Tetrahydrobiopterin + NADP+ <=> 7,8-Dihydrobiopterin + NADPH + H+ (R11765, EC 1.5.1.3). Catalysed by dihydrofolate reductase: dhfrIII.
myo-Inositol 4-phosphate <=> myo-Inositol. myo-Inositol 4-phosphate + H2O <=> myo-Inositol + Orthophosphate (R01186, EC 3.1.3.25). Catalysed by myo-inositol-1(or 4)-monophosphatase: suhB.
UDP-L-arabinose <=> UDP-L-arabinofuranose (R09009, EC 5.4.99.9). Catalysed by UDP-galactopyranose mutase: rfbD.
sn-Glycerol 3-phosphate <=> Glycerol. ATP + Glycerol <=> ADP + sn-Glycerol 3-phosphate (R00847, EC 2.7.1.30). Catalysed by glycerol kinase: glpK (GJV44_p00026).
sn-Glycerol 3-phosphate <=> 1-Acyl-sn-glycerol 3-phosphate. Acyl phosphate + sn-Glycerol 3-phosphate <=> 1-Acyl-sn-glycerol 3-phosphate + Orthophosphate (R12241, EC 2.3.1.275). Catalysed by acyl phosphate:glycerol-3-phosphate acyltransferase: plsY (GJV44_00394).
CDP-diacylglycerol <=> Phosphatidylglycerophosphate. CDP-diacylglycerol + sn-Glycerol 3-phosphate <=> CMP + Phosphatidylglycerophosphate (R01801, EC 2.7.8.5). Catalysed by CDP-diacylglycerol---glycerol-3-phosphate 3-phosphatidyltransferase: pgsA (GJV44_00264).
Phosphatidylglycerophosphate <=> Phosphatidylglycerol. Phosphatidylglycerophosphate + H2O <=> Phosphatidylglycerol + Orthophosphate (R02029, EC 3.1.3.27). Catalysed by phosphatidylglycerophosphatase A: pgpA (GJV44_00436).
Cardiolipin <=> Phosphatidylglycerol. 2 Phosphatidylglycerol <=> Cardiolipin + Glycerol (R07390, EC 2.7.8.-). Catalysed by cardiolipin synthase A/B: clsA (GJV44_00126).
D-Glucose 6-phosphate <=> D-Glucose. ATP + D-Glucose <=> ADP + D-Glucose 6-phosphate (R00299, EC 2.7.1.2). Catalysed by glucokinase: glk.
D-Glucose 6-phosphate <=> D-Fructose 6-phosphate (R00771, EC 5.3.1.9). Catalysed by glucose-6-phosphate isomerase: pgi.
Cys-Gly <=> Glycine + L-Cysteine. Cys-Gly + H2O <=> L-Cysteine + Glycine (R00899, EC 3.4.11.1, 3.4.11.2). Catalysed by leucyl aminopeptidase: pepA (GJV44_00359); aminopeptidase N: pepN (GJV44_00320).
R-S-Cysteinylglycine <=> S-Substituted L-cysteine. R-S-Cysteinylglycine + H2O <=> S-Substituted L-cysteine + Glycine (R04951, EC 3.4.11.1, 3.4.11.2). Catalysed by leucyl aminopeptidase: pepA; aminopeptidase N: pepN.
Glutathione disulfide <=> Glutathione. Hydrogen peroxide + 2 Glutathione <=> Glutathione disulfide + 2 H2O (R00274, EC 1.11.1.9). Catalysed by glutathione peroxidase: gpx1 (GJV44_00127).
4-Hydroxy-2-oxoglutarate <=> Glyoxylate. 4-Hydroxy-2-oxoglutarate <=> Pyruvate + Glyoxylate (R00470, EC 4.1.3.42). Catalysed by 2-dehydro-3-deoxyphosphogluconate aldolase / (4S)-4-hydroxy-2-oxoglutarate aldolase: eda.
L-Asparagine <=> L-Aspartate. L-Asparagine + H2O <=> L-Aspartate + Ammonia (R00485, EC 3.5.1.1). Catalysed by L-asparaginase: ansA (GJV44_00161).
ITP <=> IMP. ITP + H2O <=> IMP + Diphosphate (R00720, EC 3.6.1.66). Catalysed by XTP/dITP diphosphohydrolase: GJV44_00327.
ITP <=> IDP. ATP + IDP <=> ADP + ITP (R00722, EC 2.7.4.6). Catalysed by nucleoside-diphosphate kinase: ndk.
Acyl-[acyl-carrier protein] <=> trans-2,3-Dehydroacyl-[acyl-carrier protein]. Acyl-[acyl-carrier protein] + NADP+ <=> trans-2,3-Dehydroacyl-[acyl-carrier protein] + NADPH + H+ (R01404, EC 1.3.1.10). Catalysed by enoyl-[acyl-carrier protein] reductase I: fabI.
Deoxycytidine <=> dCMP. dCMP + H2O <=> Deoxycytidine + Orthophosphate (R01664, EC 3.1.3.5). Catalysed by 5'/3'-nucleotidase: surE.
Pyridoxal <=> Pyridoxamine. Pyridoxamine + H2O + Oxygen <=> Pyridoxal + Ammonia + Hydrogen peroxide (R01710, EC 1.4.3.5). Catalysed by pyridoxamine 5'-phosphate oxidase: pdxH.
Pyridoxal <=> Pyridoxine. Pyridoxine + Oxygen <=> Pyridoxal + Hydrogen peroxide (R01711, EC 1.4.3.5). Catalysed by pyridoxamine 5'-phosphate oxidase: pdxH.
(R)-S-Lactoylglutathione <=> (R)-Lactate. (R)-S-Lactoylglutathione + H2O <=> Glutathione + (R)-Lactate (R01736, EC 3.1.2.6). Catalysed by hydroxyacylglutathione hydrolase: gloC (GJV44_00860).
Nicotinamide-beta-riboside <=> Nicotinamide D-ribonucleotide. Nicotinamide D-ribonucleotide + H2O <=> Nicotinamide-beta-riboside + Orthophosphate (R02323, EC 3.1.3.5). Catalysed by 5'/3'-nucleotidase: surE.
Nicotinamide D-ribonucleotide <=> NAD+. ATP + Nicotinamide D-ribonucleotide <=> Diphosphate + NAD+ (R00137, EC 2.7.7.18). Catalysed by nicotinate-nucleotide adenylyltransferase: nadD.
Deoxyuridine <=> dUMP. dUMP + H2O <=> Deoxyuridine + Orthophosphate (R02102, EC 3.1.3.5). Catalysed by 5'/3'-nucleotidase: surE.
beta-D-Fructose 6-phosphate <=> alpha-D-Glucose 6-phosphate. alpha-D-Glucose 6-phosphate <=> beta-D-Fructose 6-phosphate (R02740, EC 5.3.1.9). Catalysed by glucose-6-phosphate isomerase: pgi.
3-Oxoacyl-[acyl-carrier protein] <=> (3R)-3-Hydroxyacyl-[acyl-carrier protein]. (3R)-3-Hydroxyacyl-[acyl-carrier protein] + NADP+ <=> 3-Oxoacyl-[acyl-carrier protein] + NADPH + H+ (R02767, EC 1.1.1.100). Catalysed by 3-oxoacyl-[acyl-carrier protein] reductase: fabG.
(3R)-3-Hydroxyacyl-[acyl-carrier protein] <=> trans-2,3-Dehydroacyl-[acyl-carrier protein]. (3R)-3-Hydroxyacyl-[acyl-carrier protein] <=> trans-2,3-Dehydroacyl-[acyl-carrier protein] + H2O (R10208, EC 4.2.1.59). Catalysed by 3-hydroxyacyl-[acyl-carrier-protein] dehydratase: fabZ.
UDP-N-acetylmuramoyl-L-alanine <=> UDP-N-acetylmuramoyl-L-alanyl-D-glutamate. ATP + UDP-N-acetylmuramoyl-L-alanine + D-Glutamate <=> ADP + Orthophosphate + UDP-N-acetylmuramoyl-L-alanyl-D-glutamate (R02783, EC 6.3.2.9). Catalysed by UDP-N-acetylmuramoylalanine--D-glutamate ligase: murD (GJV44_00474).
UDP-N-acetylmuramoyl-L-alanyl-gamma-D-glutamyl-L-lysine <=> UDPMurNAc(oyl-L-Ala-D-gamma-Glu-L-Lys-D-Ala-D-Ala). ATP + UDP-N-acetylmuramoyl-L-alanyl-gamma-D-glutamyl-L-lysine + D-Alanyl-D-alanine <=> ADP + Orthophosphate + UDPMurNAc(oyl-L-Ala-D-gamma-Glu-L-Lys-D-Ala-D-Ala) (R04573, EC 6.3.2.10). Catalysed by UDP-N-acetylmuramoyl-tripeptide--D-alanyl-D-alanine ligase: murF.
UDPMurNAc(oyl-L-Ala-D-gamma-Glu-L-Lys-D-Ala-D-Ala) <=> MurAc(oyl-L-Ala-D-gamma-Glu-L-Lys-D-Ala-D-Ala)-diphospho-undecaprenol. UDPMurNAc(oyl-L-Ala-D-gamma-Glu-L-Lys-D-Ala-D-Ala) + di-trans,poly-cis-Undecaprenyl phosphate <=> UMP + MurAc(oyl-L-Ala-D-gamma-Glu-L-Lys-D-Ala-D-Ala)-diphospho-undecaprenol (R05629, EC 2.7.8.13). Catalysed by phospho-N-acetylmuramoyl-pentapeptide-transferase: mraY.
MurAc(oyl-L-Ala-D-gamma-Glu-L-Lys-D-Ala-D-Ala)-diphospho-undecaprenol <=> Undecaprenyl-diphospho-N-acetylmuramoyl-(N-acetylglucosamine)-L-alanyl-gamma-D-glutamyl-L-lysyl-D-alanyl-D-alanine. MurAc(oyl-L-Ala-D-gamma-Glu-L-Lys-D-Ala-D-Ala)-diphospho-undecaprenol + UDP-N-acetyl-alpha-D-glucosamine <=> Undecaprenyl-diphospho-N-acetylmuramoyl-(N-acetylglucosamine)-L-alanyl-gamma-D-glutamyl-L-lysyl-D-alanyl-D-alanine + UDP (R05662, EC 2.4.1.227). Catalysed by UDP-N-acetylglucosamine--N-acetylmuramyl-(pentapeptide) pyrophosphoryl-undecaprenol N-acetylglucosamine transferase: murG.
XTP <=> Xanthosine 5'-phosphate. XTP + H2O <=> Xanthosine 5'-phosphate + Diphosphate (R02720, EC 3.6.1.66). Catalysed by XTP/dITP diphosphohydrolase: GJV44_00327.
Pantetheine <=> Pantetheine 4'-phosphate. ATP + Pantetheine <=> ADP + Pantetheine 4'-phosphate (R02971, EC 2.7.1.33). Catalysed by type III pantothenate kinase: coaX.
UDP-N-acetylmuramoyl-L-alanine <=> UDP-N-acetylmuramate. ATP + UDP-N-acetylmuramate + L-Alanine <=> ADP + Orthophosphate + UDP-N-acetylmuramoyl-L-alanine (R03193, EC 6.3.2.8). Catalysed by UDP-N-acetylmuramate--alanine ligase: murC (GJV44_00471).
3'-AMP <=> Adenosine. 3'-AMP + H2O <=> Adenosine + Orthophosphate (R01562, EC 3.1.3.6). Catalysed by 5'/3'-nucleotidase: surE.
3'-UMP <=> Uridine. 3'-UMP + H2O <=> Uridine + Orthophosphate (R01877, EC 3.1.3.6). Catalysed by 5'/3'-nucleotidase: surE.
Carbamate <=> Carbamoyl phosphate. ATP + Carbamate <=> ADP + Carbamoyl phosphate (R01395, EC 6.3.5.5). Catalysed by carbamoyl-phosphate synthase large subunit: carB; carbamoyl-phosphate synthase small subunit: carA.
Glutaminyl-tRNA <=> L-Glutamine. ATP + L-Glutamine + tRNA(Gln) <=> AMP + Diphosphate + Glutaminyl-tRNA (R03652, EC 6.1.1.18). Catalysed by glutaminyl-tRNA synthetase: glnS (GJV44_00239).
Glutaminyl-tRNA <=> L-Glutamyl-tRNA(Gln). Glutaminyl-tRNA + L-Glutamate + Orthophosphate + ADP <=> L-Glutamyl-tRNA(Gln) + L-Glutamine + ATP + H2O (R03905, EC 6.3.5.7). Catalysed by aspartyl-tRNA(Asn)/glutamyl-tRNA(Gln) amidotransferase subunit A: gatA (GJV44_00892); aspartyl-tRNA(Asn)/glutamyl-tRNA(Gln) amidotransferase subunit B: gatB (GJV44_00891); aspartyl-tRNA(Asn)/glutamyl-tRNA(Gln) amidotransferase subunit C: gatC (GJV44_00893).
3'-CMP <=> Cytidine. 3'-CMP + H2O <=> Cytidine + Orthophosphate (R02370, EC 3.1.3.6). Catalysed by 5'/3'-nucleotidase: surE.
Selenohomocysteine <=> L-Selenomethionine. Selenohomocysteine + 5-Methyltetrahydropteroyltri-L-glutamate <=> L-Selenomethionine + Tetrahydropteroyltri-L-glutamate (R09365, EC 2.1.1.14). Catalysed by 5-methyltetrahydropteroyltriglutamate--homocysteine methyltransferase: metE.
L-Selenomethionine <=> Selenomethionyl-tRNA(Met). ATP + L-Selenomethionine + tRNA(Met) <=> AMP + Diphosphate + Selenomethionyl-tRNA(Met) (R04773, EC 6.1.1.10). Catalysed by methionyl-tRNA synthetase: metG (GJV44_00350).
Guanosine 3'-phosphate <=> Guanosine. Guanosine 3'-phosphate + H2O <=> Guanosine + Orthophosphate (R02148, EC 3.1.3.6). Catalysed by 5'/3'-nucleotidase: surE.
cis-2-Chloro-4-carboxymethylenebut-2-en-1,4-olide <=> 2-Chloromaleylacetate. cis-2-Chloro-4-carboxymethylenebut-2-en-1,4-olide + H2O <=> 2-Chloromaleylacetate (R05511, EC 3.1.1.45). Catalysed by carboxymethylenebutenolidase: clcD.
4-Fluoromuconolactone <=> 2-Maleylacetate. 4-Fluoromuconolactone + H2O <=> 2-Maleylacetate + Hydrofluoric acid (R08121, EC 3.1.1.45). Catalysed by carboxymethylenebutenolidase: clcD.
(S)-2-Aminobutanoate <=> 2-Oxobutanoate. (S)-2-Aminobutanoate + 2-Oxoglutarate <=> 2-Oxobutanoate + L-Glutamate (R10991, EC 2.6.1.42). Catalysed by branched-chain amino acid aminotransferase: ilvE.
Acyl-[acyl-carrier protein] <=> Acyl phosphate. Acyl-[acyl-carrier protein] + Orthophosphate <=> Acyl phosphate + Acyl-carrier protein (R12240, EC 2.3.1.274). Catalysed by phosphate acyltransferase: plsX (GJV44_00281).
Acyl-[acyl-carrier protein] + Malonyl-[acyl-carrier protein] <=> 3-Oxoacyl-[acyl-carrier protein] + CO2 + Acyl-carrier protein (R02768, EC 2.3.1.179). Catalysed by 3-oxoacyl-[acyl-carrier-protein] synthase II: fabF.

Other genes on the map:
cydX (GJV44_00828): cytochrome bd-I oxidase subunit CydX [K00424; EC 7.1.1.7]
GJV44_00373: hypothetical protein [K00507; EC 1.14.19.1]
atpB (GJV44_00016): ATP synthase subunit a [K02108]
atpF (GJV44_00018): ATP synthase subunit b [K02109]
atpH_1 (GJV44_00017): ATP synthase subunit c [K02110]
atpA (GJV44_00020): ATP synthase subunit alpha [K02111; EC 7.1.2.2, 7.2.2.1]
atpD1 (GJV44_00022): ATP synthase subunit beta 1 [K02112; EC 7.1.2.2, 7.2.2.1]
atpH_2 (GJV44_00019): ATP synthase subunit delta [K02113]
atpC (GJV44_00023): ATP synthase epsilon chain [K02114]
atpG (GJV44_00021): ATP synthase gamma chain [K02115]
rfaC (GJV44_00713): Lipopolysaccharide heptosyltransferase 1 [K02841; EC 2.4.99.23]
rfaF (GJV44_00758): ADP-heptose--LPS heptosyltransferase 2 [K02843; EC 2.4.99.24]
rfaL (GJV44_00717): O-Antigen ligase [K02847; EC 2.4.99.26]
penA (GJV44_00479): putative peptidoglycan D,D-transpeptidase PenA [K03587; EC 3.4.16.4]
mrcA (GJV44_00527): Penicillin-binding protein 1A [K05366; EC 2.4.99.28, 3.4.16.4]
mrdA (GJV44_00897): Peptidoglycan D,D-transpeptidase MrdA [K05515; EC 3.4.16.4]
dacA (GJV44_00842): D-alanyl-D-alanine carboxypeptidase DacA [K07258; EC 3.4.16.4]

This pathway is Metabolic pathways - Candidatus Vallotiella adelgis.
KEGG pathway vcv01100

Modules complete in this genome:
Valine/isoleucine biosynthesis, pyruvate => valine / 2-oxobutanoate => isoleucine (M00019)
Shikimate pathway, phosphoenolpyruvate + erythrose-4P => chorismate (M00022)
Phenylalanine biosynthesis, chorismate => phenylpyruvate => phenylalanine (M00024)
De novo purine biosynthesis, PRPP + glutamine => IMP (M00048)
Adenine ribonucleotide biosynthesis, IMP => ADP,ATP (M00049)
Guanine ribonucleotide biosynthesis, IMP => GDP,GTP (M00050)
Pyrimidine ribonucleotide biosynthesis, UMP => UDP/UTP,CDP/CTP (M00052)
Deoxyribonucleotide biosynthesis, ADP/GDP/CDP/UDP => dATP/dGTP/dCTP/dUTP (M00053)
CMP-KDO biosynthesis, ribulose-5P => CMP-KDO (M00063)
Cytochrome bd ubiquinol oxidase (M00153)
NADH:quinone oxidoreductase, prokaryotes (M00144)
Succinate dehydrogenase, prokaryotes (M00149)
Citrate cycle, first carbon oxidation, oxaloacetate => 2-oxoglutarate (M00010)
Citrate cycle, second carbon oxidation, 2-oxoglutarate => oxaloacetate (M00011)
Glycolysis, core module involving three-carbon compounds (M00002)
PRPP biosynthesis, ribose-5P => PRPP (M00005)
NAD biosynthesis, aspartate => quinolinate => NAD (M00115)
Pentose phosphate pathway, non-oxidative phase, fructose-6P => ribose-5P (M00007)
Entner-Doudoroff pathway, glucose-6P => glyceraldehyde-3P + pyruvate (M00008)
Citrate cycle (TCA cycle, Krebs cycle) (M00009)
Lysine biosynthesis, succinyl-DAP pathway, aspartate => lysine (M00016)
Threonine biosynthesis, aspartate => homoserine => threonine (M00018)
Coenzyme A biosynthesis, pantothenate => CoA (M00120)
UDP-Glc biosynthesis, Glc => UDP-Glc (M00549)
Glycine cleavage system (M00621)
F-type ATPase, prokaryotes and chloroplasts (M00157)
Leucine biosynthesis, 2-oxoisovalerate => 2-oxoisocaproate (M00432)
Fatty acid biosynthesis, initiation (M00082)
Fatty acid biosynthesis, elongation (M00083)
Phosphatidylethanolamine (PE) biosynthesis, PA => PS => PE (M00093)
Arginine biosynthesis, ornithine => arginine (M00844)
dTDP-L-Rha biosynthesis, Glc-1P => dTDP-L-Rha (M00793)
Lipoic acid biosynthesis, plants and bacteria, octanoyl-ACP => dihydrolipoyl-E2/H (M00881)
UDP-GlcNAc biosynthesis, prokaryotes, Fru-6P => UDP-GlcNAc (M00909)
UDP-MurNAc biosynthesis, Fru-6P => UDP-MurNAc (M00995)
PreQ1 biosynthesis, GTP => 7-Aminomethyl-7-deazaguanine (M00988)
UDP-Galf biosynthesis, UDP-Glc => UDP-Galf (M01004)

Related pathways:
Glycolysis / Gluconeogenesis; Citrate cycle (TCA cycle); Pentose phosphate pathway; Pentose and glucuronate interconversions; Fructose and mannose metabolism; Galactose metabolism; Fatty acid biosynthesis; Steroid biosynthesis; Oxidative phosphorylation; Arginine biosynthesis; Purine metabolism; Pyrimidine metabolism; Alanine, aspartate and glutamate metabolism; Glycine, serine and threonine metabolism; Monobactam biosynthesis; Cysteine and methionine metabolism; Valine, leucine and isoleucine degradation; Valine, leucine and isoleucine biosynthesis; Lysine biosynthesis; Lysine degradation; Arginine and proline metabolism; Histidine metabolism; Tyrosine metabolism; Phenylalanine metabolism; Chlorocyclohexane and chlorobenzene degradation; Fluorobenzoate degradation; Phenylalanine, tyrosine and tryptophan biosynthesis; Novobiocin biosynthesis; Selenocompound metabolism; Cyanoamino acid metabolism; D-Amino acid metabolism; Glutathione metabolism; Starch and sucrose metabolism; Amino sugar and nucleotide sugar metabolism; Streptomycin biosynthesis; Polyketide sugar unit biosynthesis; Acarbose and validamycin biosynthesis; Lipopolysaccharide biosynthesis; O-Antigen nucleotide sugar biosynthesis; Peptidoglycan biosynthesis; Glycerolipid metabolism; Inositol phosphate metabolism; Glycerophospholipid metabolism; Pyruvate metabolism; Toluene degradation; Glyoxylate and dicarboxylate metabolism; Propanoate metabolism; Butanoate metabolism; C5-Branched dibasic acid metabolism; One carbon pool by folate; Methane metabolism; Carbon fixation by Calvin cycle; Other carbon fixation pathways; Thiamine metabolism; Riboflavin metabolism; Vitamin B6 metabolism; Nicotinate and nicotinamide metabolism; Pantothenate and CoA biosynthesis; Biotin metabolism; Lipoic acid metabolism; Folate biosynthesis; Terpenoid backbone biosynthesis; Sesquiterpenoid and triterpenoid biosynthesis; Biosynthesis of various plant secondary metabolites; Biosynthesis of unsaturated fatty acids
